Propanoate metabolism in Helicobacter pylori J99
Subsystem of 85963.7 (emmamglass/PATHGENN), a genome-scale metabolic model of Helicobacter pylori J99. It holds 6 reactions and 8 genes.
The model file names no subsystems; reactions are grouped by the subsystem or pathway that their identifiers have in BiGG, VMH, KEGG or MetaCyc, so a group may be only a fragment of its pathway.
Identifiers like lok:Loa_02491 are KEGG genes, often of other species, which seem to stand in for this genome's matching genes.

1. ATP:propanoate adenyltransferase, EC 6.2.1.1, 6.2.1.17
   Propionate + ATP => Propionyladenylate + PPi  (cytosol)
   Genes: lok:Loa_02491

2. Propionyladenylate:Coa Propionyltransferase, EC 6.2.1.1, 6.2.1.17
   CoA + Propionyladenylate <=> AMP + H+ + Propionyl-CoA  (cytosol)
   Genes: lok:Loa_02491

3. 2-oxobutanoate:ferredoxin 2-oxidoreductase (CoA-propanoylating), EC 1.2.7.1, 1.2.7.2
   2-Oxobutyrate + CoA + 2 Oxidizedferredoxin <=> CO2 + H+ + Propionyl-CoA + 2 Reducedferredoxin  (cytosol)
   Genes: hpj:jhp_1035 or hpy:HP1109 or hpj:jhp_1037 or hpj:jhp_1038

4. PTAALT-RXN, EC 2.3.1.-, 2.3.1.222, 2.3.1.8
   Phosphate + Propionyl-CoA <=> Propionyl phosphate + CoA  (cytosol)
   Genes: hpj:jhp_0841

5. ATP:propanoate phosphotransferase, EC 2.7.2.1, 2.7.2.15
   ATP + Propionate <=> ADP + Propionyl phosphate  (cytosol)
   Genes: hpj:jhp_0840

6. 2-Methylisocitrate Dehydratase, EC 4.2.1.99
   cis-2-Methylaconitate + H2O <=> Methylisocitrate  (cytosol)
   Genes: hpj:jhp_0716

Genes: lok:Loa_02491, hpj:jhp_1035, hpy:HP1109, hpj:jhp_1037, hpj:jhp_1038, hpj:jhp_0841, hpj:jhp_0840, hpj:jhp_0716